One subsystem of MEint11576_SEED_model (celawson87/reverseEcology), a genome-scale metabolic model of an organism or community that the file does not name: 5 reactions and 3 genes.
The model file names no subsystems; reactions are grouped by the subsystem or pathway that their identifiers have in BiGG, VMH, KEGG or MetaCyc, so a group may be only a fragment of its pathway.

- ATP + Nicotinate ribonucleotide <=> PPi + Deamido-NAD in the cytosol_0. ATP:nicotinamide-nucleotide adenylyltransferase (EC 2.7.7.1), encoded by kb|g.261658.CDS.578.
- ATP + NH3 + Deamido-NAD => AMP + NAD + PPi in the cytosol_0. Deamino-NAD+:ammonia ligase (AMP-forming) (EC 6.3.1.5), encoded by kb|g.261658.CDS.132.
- ATP + H2O + Deamido-NAD + L-Glutamine => AMP + NAD + PPi + L-Glutamate in the cytosol_0. Deamido-NAD+:L-glutamine amido-ligase (AMP-forming) (EC 6.3.5.1), encoded by kb|g.261658.CDS.132.
- Nicotinate D-ribonucleoside + Phosphate <=> Ribose 1-phosphate + Niacin in the cytosol_0. Nicotinate D-ribonucleoside:orthophosphate ribosyltransferase (EC 2.4.2.1), encoded by kb|g.261658.CDS.1116.
- Phosphate + N-Ribosylnicotinamide <=> Ribose 1-phosphate + Nicotinamide in the cytosol_0. N-Ribosylnicotinamide:orthophosphate ribosyltransferase (EC 2.4.2.1), encoded by kb|g.261658.CDS.1116.

Genes: kb|g.261658.CDS.578, kb|g.261658.CDS.132, kb|g.261658.CDS.1116

Subsystem: Nicotinate and nicotinamide metabolism